De Novo Triacylglycerol Biosynthesis TG(16:0/16:1(9Z)/18:1(11Z)) (SMP0089162, PW090182)

Organism: Rattus norvegicus
Category: Metabolic

Reactions and transport
1. NADH + Dihydroxyacetone phosphate + Hydrogen Ion => NAD + Glycerol 3-phosphate; catalyst: Glycerol-3-phosphate dehydrogenase [NAD(+)], cytoplasmic (Gpd1l)
2. Palmityl-CoA + Glycerol 3-phosphate => Coenzyme A + LPA(16:0/0:0); catalyst: Glycerol-3-phosphate acyltransferase 2, mitochondrial (Gpat2)
3. Transport: LPA(16:0/0:0) [Mitochondrial Outer Membrane] => LPA(16:0/0:0) [Endoplasmic Reticulum Membrane]
4. LPA(16:0/0:0) + Palmitoleyl-CoA => Coenzyme A + PA(16:0/16:1(9Z)); catalyst: 1-acylglycerol-3-phosphate O-acyltransferase 1
5. Water + PA(16:0/16:1(9Z)) => DG(16:0/16:1(9Z)/0:0) + Phosphate; catalyst: Lipin 2
6. DG(16:0/16:1(9Z)/0:0) + cis-Vaccenoyl-CoA => Coenzyme A + TG(16:0/16:1(9Z)/18:1(11Z)); catalyst: Diacylglycerol O-acyltransferase (Dgat1)

Linked pathways
Glycolysis via Dihydroxyacetone phosphate

Proteins
Glycerol-3-phosphate dehydrogenase [NAD(+)] (Gpd1l, D3ZAP9); Glycerol-3-phosphate acyltransferase 2, mitochondrial (Gpat2, D3ZI76); 1-acylglycerol-3-phosphate O-acyltransferase 1; Lipin 2; Diacylglycerol O-acyltransferase 1 (Dgat1, Q9ERM3)

Metabolites
Coenzyme A; DG(16:0/16:1(9Z)/0:0); Dihydroxyacetone phosphate; Glycerol 3-phosphate; Hydrogen Ion; LPA(16:0/0:0); NAD; NADH; PA(16:0/16:1(9Z)); Palmitoleyl-CoA; Palmityl-CoA; Phosphate; TG(16:0/16:1(9Z)/18:1(11Z)); Water; cis-Vaccenoyl-CoA

Description
A triglyceride (TG, triacylglycerol, TAG, or triacylglyceride) is an ester derived from glycerol and three fatty acids. Triglycerides are the main constituents of body fat in humans and other animals, as well as vegetable fat. They are also present in the blood to enable the bidirectional transference of adipose fat and blood glucose from the liver, and are a major component of human skin oils (Wikipedia). De novo biosynthesis of triglycerides is also known as the phosphatidic acid pathway, and it is mainly associated with the liver and adipose tissue. All membrane-localized enzymes are coloured dark green in the image. First, dihydroxyacetone phosphate (or glycerone phosphate) from glycolysis is used by the cytosolic enzyme glycerol-3-phosphate dehydrogenase [NAD(+)] to synthesize sn-glycerol 3-phosphate. Second, the mitochondrial outer membrane enzyme glycerol-3-phosphate acyltransferase esterifies an acyl-group to the sn-1 position of sn-glycerol 3-phosphate to form 1-acyl-sn-glycerol 3-phosphate (lysophosphatidic acid or LPA). The next three steps are localized to the endoplasmic reticulum membrane. The enzyme 1-acyl-sn-glycerol-3-phosphate acyltransferase converts LPA into phosphatidic acid (1,2-diacyl-sn-glycerol 3-phosphate) by esterifying an acyl-group to the sn-2 position of the glycerol backbone. Next, magnesium-dependent phosphatidate phosphatase catalyzes the conversion of phosphatidic acid into diacylglycerol. Last, the enzyme diacylglycerol O-acyltransferase synthesizes triacylglycerol from diacylglycerol and a fatty acyl-CoA.